Aromatic Acid Breakdown in Gilliamella apicola
Subsystem of Gilliamella_apicola_wkB1GF (mSoraya/microbial_interactions), a genome-scale metabolic model of Gilliamella apicola. It holds 3 reactions and 5 genes.
The model file names no subsystems; reactions are grouped by the subsystem or pathway that their identifiers have in BiGG, VMH, KEGG or MetaCyc, so a group may be only a fragment of its pathway.

reaction | equation | compartment | EC | gene rule | PMID
HPA permease | H+ [periplasm] + 3 Hydroxyphenylacetic acid [periplasm] -> H+ [cytosol] + 3 Hydroxyphenylacetic acid [cytosol] | several | - | GAPWK_RS07580 | -
HPA monooxygenase | H+ + NADH + O2 + 3 Hydroxyphenylacetic acid -> H2O + NAD+ + 3-4-Dihydroxyphenylacetate | cytosol | 1.14.14.9 | thiM and thiD | -
Phenylacetic acid transport via outer membrane porin | Phenylacetic acid [extracellular space] <-> Phenylacetic acid [periplasm] | several | - | GAPWK_RS10770 or GAPWK_RS10775 | -

Genes: GAPWK_RS07580, thiM, thiD, GAPWK_RS10770, GAPWK_RS10775